One subsystem of EMBL GEMs Bacillus megaterium NBRC 15308 ATCC 14581, a genome-scale metabolic model of Bacillus megaterium NBRC 15308 ATCC 14581: 4 reactions and 5 genes.
The model file names no subsystems; reactions are grouped by the subsystem or pathway that their identifiers have in BiGG, VMH, KEGG or MetaCyc, so a group may be only a fragment of its pathway.

1. Allantoin transport in via proton symport
   Allantoin [extracellular space] + H+ [extracellular space] <-> Allantoin [cytosol] + H+ [cytosol]
   Genes: EQG57_RS17615 or EQG57_RS03865

2. Deoxyadenosine kinase, EC 2.7.1.76
   ATP + Deoxyadenosine -> ADP + DAMP + H+  (cytosol)
   Genes: EQG57_RS00095

3. Deoxyguanosine kinase, EC 2.7.1.113, 2.7.1.145, 2.7.1.74
   ATP + Deoxyguanosine -> ADP + DGMP + H+  (cytosol)
   Genes: EQG57_RS00100

4. Nucleoside diphosphate kinase  ATPIDP, EC 2.7.4.6
   ATP + IDP -> ADP + ITP  (cytosol)
   Genes: ndk

Subsystem: Purine metabolism